Smeli (uditakankananonononono/mega27-02-virtual-cell): Butanoate metabolism
Organism: Sinorhizobium meliloti 1021
14 reactions and 17 genes.
The model file names no subsystems; reactions are grouped by the subsystem or pathway that their identifiers have in BiGG, VMH, KEGG or MetaCyc, so a group may be only a fragment of its pathway.

1. Alcohol dehydrogenase (butanol) NADP depnedent (ALCD4y), EC 1.1.1.-, 1.1.1.1, 1.1.1.188, 1.1.1.2, 1.1.1.21
   Butanol + NADP+ → Butanal + H+ + NADPH  (cytosol)
   Genes: SMa0263

2. Butanol synthase (BTS), EC 1.1.1.-
   Butanal + H+ + NADH ⇌ 1-Butanol + NAD+  (cytosol)
   Genes: SM_b20076 or SMa2343 or SMc00570 or SMc04291

3. Butanol synthase (NADPH) (BTS_nadph), EC 1.1.1.-, 1.1.1.1, 1.1.1.188, 1.1.1.2, 1.1.1.21
   Butanal + H+ + NADPH → 1-Butanol + NADP+  (cytosol)

4. 3-HYDROXYBUTYRATE-DEHYDROGENASE-RXN (BDH), EC 1.1.1.30
   (R)-3-Hydroxybutanoate + NAD+ ⇌ Acetoacetate + H+ + NADH  (cytosol)
   Genes: SM_b21010 or SMa0339 or SMc01698

5. R R  butanediol dehydrogenase (BTDD_RR), EC 1.1.1.4
   R R 2 3 Butanediol + NAD+ ⇌ R Acetoin + H+ + NADH  (cytosol)
   Genes: SMa0400 or SMc01214

6. Acetoin dehydrogenase (ACTD), EC 1.1.1.303
   R Acetoin + NAD+ → Diacetyl + H+ + NADH  (cytosol)
   Genes: SMc01500

7. ACTD_1
   Diacetyl + NADH + H+ → R Acetoin + NAD+  (cytosol)
   Genes: SMc00572

8. Acetoin dehydrogenase (ACTDa)
   R Acetoin + NADP+ → Diacetyl + H+ + NADPH  (cytosol)
   Genes: SMc01500

9. SAOR
   Diacetyl + NADH + H+ → S-acetoin + NAD+  (cytosol)
   Genes: SMc00572

10. ARSR
   R Acetoin ⇌ S-acetoin  (cytosol)

11. HCO3 equilibration reaction (HCO3E), EC 4.2.1.1
   CO2 + H2O ⇌ H+ + Bicarbonate  (cytosol)
   Genes: SMc04083 (can also be spontaneous)

12. HMGL_2
   Hydroxymethylglutaryl CoA → Acetoacetate + Acetyl-CoA  (cytosol)
   Genes: SM_b21633 or SMc00976 or SMc01153

13. T2ECR
   Crotonoyl-CoA + H+ + NADPH → Butanoyl-CoA + NADP+  (cytosol)
   Genes: SMa1400

14. VACOAI_2
   4 H+ + Vinylacetyl-CoA ⇌ Crotonyl-CoA  (cytosol)